Organism: Saccharomyces cerevisiae
Category: Metabolite Pathway / Metabolic

## Summary
The biosynthesis of cardiolipin (CL) begins in the endoplasmic reticulum. Glycerone phosphate interacts with an NADPH resulting in the release of NADP and glycerol 3-phosphate. Glycerol 3-phosphate reacts with glycerol-3-phosphate O-acyltransferase resulting in the release of 1-acyl-sn-glycerol 3-phosphate (lysophosphatidic acid or LysoPA). The resulting compound reacts with an acyl-CoA via lysophosphatidate acyltransferase, resulting in the release of a phosphatidic acid (PA or 1,2-diacyl-sn-glycerol 3-phosphate). Phosphatidic acid is transported to the mitochondrial outer membrane. Once in, it gets transported into the mitochondrial inner membrane. The phosphatidic acid reacts with cytidine triphosphate through a phosphatidate cytidyltransferase resulting in the release of a CDP-diacylglycerol (CDP-DG). The resulting compound reacts with a glycerol 3-phosphate through a CDP-diacylglycerol-glycerol-3-phosphate 3-phosphatidyltransferase resulting in the release of cytidine monophosphate and phosphatidylglycerophosphate (PGP). PGP reacts with phosphatidylglycerophosphatase GEP4 resulting in the release of phosphatidylglycerol (PG). PG reacts with a CDP-DG through a cardiolipin synthase resulting in the release of CL and cytidine monophosphate. Cardiolipin remodelling begins with the removal of an acyl chain to form 1-monolysocardiolipin (1-MLCL) via the lipase Cld1p. This is followed by the enzyme Taz1p transferring an acyl chain from a phospholipid (e.g. phosphatidylcholine) to reform cardiolipin.

## Reactions and transport
1. Hydrogen Ion + Glycerone phosphate + NADPH => NADP + Glycerol 3-phosphate
2. (2E)-Hexadecenoyl-CoA + Glycerol 3-phosphate => Coenzyme A + 1-palmitoylglycerol 3-phosphate; catalysed by Glycerol-3-phosphate O-acyltransferase (GPT2, SCT1)
3. Palmityl-CoA + 1-palmitoylglycerol 3-phosphate => Coenzyme A + PA(10:0/14:1(9Z)); catalysed by oleoyl-CoA: lysophosphatidate acyltransferase (LOA1, ALE1, TGL4, SLC1, TGL5)
4. Transport: PA(10:0/14:1(9Z)) [Endoplasmic Reticulum] => PA(10:0/14:1(9Z)) [Mitochondrial Outer Membrane]; transporter: ERMES COMPLEX (MMM1, MDM12, MDM10, MDM34)
5. Transport: PA(10:0/14:1(9Z)) [Mitochondrial Outer Membrane] => PA(10:0/14:1(9Z)) [Inner Membrane]; transporter: Ups1/Mdm35p heterodimer (UPS1, MDM35)
6. Cytidine triphosphate + PA(10:0/14:1(9Z)) + Hydrogen Ion => CDP-DG(10:0/14:1(9Z)) + Pyrophosphate; catalysed by Phosphatidate cytidylyltransferase (CDS1, TAM41); EC 2.7.7.41
7. CDP-DG(10:0/14:1(9Z)) + Glycerol 3-phosphate => Cytidine monophosphate + PGP(16:0/16:0) + Hydrogen Ion; catalysed by CDP-diacylglycerol--glycerol-3-phosphate 3-phosphatidyltransferase (PGS1); EC 2.7.8.5
8. Water + PGP(16:0/16:0) => PG(16:0/16:0) + Phosphate; catalysed by Phosphatidylglycerophosphatase GEP4, mitochondrial (GEP4); EC 3.1.3.27
9. CDP-DG(16:0/26:1(9Z)) + PG(16:0/16:0) => Cytidine monophosphate + CL(10:0/14:1(9Z)/16:0/26:1(9Z)) + Hydrogen Ion; catalysed by Cardiolipin synthase (CMP-forming) (CRD1); EC 2.7.8.41
10. CL(10:0/14:1(9Z)/16:0/26:1(9Z)) => CL(10:0/14:1(9Z)/16:0/26:1(9Z)) (the change is not specified)
11. CL(10:0/14:1(9Z)/16:0/26:1(9Z)) => 1-MLCL(0:0/10:0/14:1(9Z)/16:0); catalysed by lipase Cldp1 (CENPK1137D_3078)
12. 1-MLCL(0:0/10:0/14:1(9Z)/16:0) => 2-MLCL(10:0/14:1(9Z)/16:0/0:0)
13. 2-MLCL(10:0/14:1(9Z)/16:0/0:0) => 2-MLCL(10:0/14:1(9Z)/16:0/0:0) (the change is not specified)
14. 2-MLCL(10:0/14:1(9Z)/16:0/0:0) => CL(10:0/14:1(9Z)/16:0/26:1(9Z)); catalysed by transacylase Taz1p (CENPK1137D_1833)

## Proteins
Glycerol-3-phosphate O-acyltransferase 2 (GPT2, P36148); Glycerol-3-phosphate O-acyltransferase 1 (SCT1, P32784); acyl-CoA:lyso-phospholipid acyltransferase (ALE1, Q08548); Probable 1-acyl-sn-glycerol-3-phosphate acyltransferase (SLC1, P33333); Lipase 4 (TGL4, P36165); Lysophosphatidic acid:oleoyl-CoA acyltransferase 1 (LOA1, Q06508); Lipase 5 (TGL5, Q12043); CDP-diacylglycerol--glycerol-3-phosphate 3-phosphatidyltransferase (PGS1, P25578); Phosphatidate cytidylyltransferase, mitochondrial (TAM41, P53230); Phosphatidylglycerophosphatase GEP4, mitochondrial (GEP4, P38812); Protein UPS1, mitochondrial (UPS1, Q05776); Mitochondrial distribution and morphology protein 34 (MDM34, P53083); Phosphatidate cytidylyltransferase (CDS1, P38221); Mitochondrial distribution and morphology protein 35 (MDM35, O60200); Maintenance of mitochondrial morphology protein 1 (MMM1, P41800); Mitochondrial distribution and morphology protein 10 (MDM10, P18409); Mitochondrial distribution and morphology protein 12 (MDM12, Q92328); Cardiolipin synthase (CMP-forming) (CRD1, Q07560); lipase Cldp1 (CENPK1137D_3078, N1P9W4); transacylase Taz1p (CENPK1137D_1833, N1NWI7)

## Metabolites
(2E)-Hexadecenoyl-CoA; 1-MLCL(0:0/10:0/14:1(9Z)/16:0); 1-palmitoylglycerol 3-phosphate; 2-MLCL(10:0/14:1(9Z)/16:0/0:0); CDP-DG(10:0/14:1(9Z)); CDP-DG(16:0/26:1(9Z)); CL(10:0/14:1(9Z)/16:0/26:1(9Z)); Coenzyme A; Cytidine monophosphate; Cytidine triphosphate; Glycerol 3-phosphate; Glycerone phosphate; Hydrogen Ion; NADP; NADPH; PA(10:0/14:1(9Z)); PG(16:0/16:0); PGP(16:0/16:0); Palmityl-CoA; Phosphate; Pyrophosphate; Water

## References
PMID 8196651, PMID 7961476, PMID 15210723, PMID 7476212, PMID 8789261, PMID 9169874, PMID 11544256, PMID 8196765, PMID 24374639, PMID 7608137, PMID 1332308, PMID 8972579, PMID 8203164

Pathway: Cardiolipin Biosynthesis CL(10:0/14:1(9Z)/16:0/26:1(9Z)) (SMP0003778, PW004576)